# Metabolic pathways - Salvelinus namaycush (lake trout) (part 8 of 14)
KEGG pathway snh01100
Organism: Salvelinus namaycush (lake trout) (Eukaryotes > Animals > Fishes > other Teleostei)
Genes are placed on KEGG's reference pathway by orthology. The organism may not use every step.

Further reactions
Pyridoxine <=> Pyridoxine phosphate. Pyridoxine + Orthophosphate <=> Pyridoxine phosphate + H2O (R01911, EC 3.1.3.74). Catalysed by pyridoxal phosphatase: 120025490, 120063324; pyridoxal phosphate phosphatase PHOSPHO2: 120042177, 120050538.
Hydroxypyruvate <=> 2-Hydroxy-3-oxopropanoate (R01394, EC 5.3.1.22). Catalysed by hydroxypyruvate isomerase: hyi (120054965).
Glycine <=> L-2-Amino-3-oxobutanoic acid. Acetyl-CoA + Glycine <=> CoA + L-2-Amino-3-oxobutanoic acid (R00371, EC 2.3.1.29). Catalysed by glycine C-acetyltransferase: 120033977.
Glycine <=> L-Threonine. L-Threonine <=> Glycine + Acetaldehyde (R00751, EC 4.1.2.48). Catalysed by threonine aldolase: tha1 (120046782).
L-Threonine <=> L-2-Amino-3-oxobutanoic acid. L-Threonine + NAD+ <=> L-2-Amino-3-oxobutanoic acid + NADH + H+ (R01465, EC 1.1.1.103). Catalysed by threonine 3-dehydrogenase: tdh (120019220), 120023318, 120042381, 120059978.
L-Aspartate <=> N-Acetyl-L-aspartate. Acetyl-CoA + L-Aspartate <=> CoA + N-Acetyl-L-aspartate (R00487, EC 2.3.1.17). Catalysed by aspartate N-acetyltransferase: 120030398, 120049434.
L-Aspartate <=> N-Acetyl-L-aspartate. N-Acetyl-L-aspartate + H2O <=> Acetate + L-Aspartate (R00488, EC 3.5.1.15). Catalysed by aspartoacylase: aspa (120057060).
D-Aspartate <=> Oxaloacetate. D-Aspartate + H2O + Oxygen <=> Oxaloacetate + Ammonia + Hydrogen peroxide (R00359, EC 1.4.3.1). Catalysed by D-aspartate oxidase: 120023597.
Acetate <=> Acetyl-CoA. Acetyl-CoA + H2O <=> CoA + Acetate (R00227, EC 3.1.2.1). Catalysed by acetyl-CoA hydrolase: 120026391.
Acetate <=> Acetyl adenylate. ATP + Acetate <=> Diphosphate + Acetyl adenylate (R00316, EC 6.2.1.1). Catalysed by acetyl-CoA synthetase: acss1, 120038699, acss2l, 120059440, 120061265.
Acetyl adenylate <=> Acetyl-CoA. Acetyl adenylate + CoA <=> AMP + Acetyl-CoA (R00236, EC 6.2.1.1). Catalysed by acetyl-CoA synthetase: acss1, 120038699, acss2l, 120059440, 120061265.
Acetaldehyde <=> Acetate. Acetaldehyde + NAD+ + H2O <=> Acetate + NADH + H+ (R00710, EC 1.2.1.3). Catalysed by aldehyde dehydrogenase (NAD+): 120031080, aldh16a1, 120039096, 120039100, 120041789, 120048535, aldh3a2b, 120062489; aldehyde dehydrogenase family 9 member A1: aldh9a1a.1, aldh9a1b; aldehyde dehydrogenase family 7 member A1: aldh7a1.
Acetaldehyde <=> Acetate. Acetaldehyde + NADP+ + H2O <=> Acetate + NADPH + H+ (R00711, EC 1.2.1.5). Catalysed by aldehyde dehydrogenase (NAD(P)+): 120034545, 120034547, aldh3b4.
Pyruvate <=> (R)-Lactate. (R)-Lactate + 2 Ferricytochrome c <=> Pyruvate + 2 Ferrocytochrome c + 2 H+ (R00197, EC 1.1.2.4). Catalysed by D-lactate dehydrogenase (cytochrome): ldhd (120066189).
Acetyl phosphate <=> Acetate. Acetyl phosphate + H2O <=> Acetate + Orthophosphate (R00317, EC 3.6.1.7). Catalysed by acylphosphatase: acyp1 (120023789), 120045917, 120064898.
Pyruvate <=> Acetyl-CoA. Pyruvate + CoA + NAD+ <=> Acetyl-CoA + CO2 + NADH + H+ (R00209, EC 1.2.1.104). Catalysed by pyruvate dehydrogenase E1 component subunit alpha: 120017377, 120021461, 120027844, 120050321, 120057289; pyruvate dehydrogenase E1 component subunit beta: 120037544, 120037987; dihydrolipoyl dehydrogenase: 120052383, 120066133; pyruvate dehydrogenase E2 component (dihydrolipoyllysine-residue acetyltransferase): dlat (120042411), 120043439.
Pyruvate <=> (S)-Lactate. (S)-Lactate + NAD+ <=> Pyruvate + NADH + H+ (R00703, EC 1.1.1.27). Catalysed by L-lactate dehydrogenase: 120031928, 120049851, 120053320, 120053549, 120065866, ldha (120066013), 120066473.
Pyruvate <=> L-Cysteine. L-Cysteine + H2O <=> Hydrogen sulfide + Pyruvate + Ammonia (R00782, EC 4.4.1.1, 4.4.1.13). Catalysed by kynurenine---oxoglutarate transaminase / cysteine-S-conjugate beta-lyase / glutamine---phenylpyruvate transaminase: kyat1, 120055094; cystathionine gamma-lyase: 120053747, 120054707.
L-Cystine <=> Thiocysteine. L-Cystine + H2O <=> Pyruvate + Ammonia + Thiocysteine (R02408, EC 4.4.1.1, 4.4.1.13). Catalysed by kynurenine---oxoglutarate transaminase / cysteine-S-conjugate beta-lyase / glutamine---phenylpyruvate transaminase: kyat1, 120055094; cystathionine gamma-lyase: 120053747, 120054707.
L-Cysteate <=> 3-Sulfopyruvate. L-Cysteate + 2-Oxoglutarate <=> 3-Sulfopyruvate + L-Glutamate (R02433, EC 2.6.1.1). Catalysed by aspartate aminotransferase, cytoplasmic: 120029511, 120032643, 120032824, got1, got1l1; aspartate aminotransferase, mitochondrial: 120024864, 120047598, 120053922, got2a.
Pyruvate <=> Mercaptopyruvate. Mercaptopyruvate + Thioredoxin <=> Hydrogen sulfide + Pyruvate + Thioredoxin disulfide (R03105, EC 2.8.1.2). Catalysed by thiosulfate/3-mercaptopyruvate sulfurtransferase: 120032818, 120034571, 120044466.
Mercaptopyruvate <=> L-Cysteine. L-Cysteine + 2-Oxoglutarate <=> Mercaptopyruvate + L-Glutamate (R00895, EC 2.6.1.3). Catalysed by cysteine transaminase: 120029851, 120046076, zgc:110843 (120047963).
3-Sulfinylpyruvate <=> 3-Sulfino-L-alanine. 3-Sulfino-L-alanine + 2-Oxoglutarate <=> 3-Sulfinylpyruvate + L-Glutamate (R02619, EC 2.6.1.1). Catalysed by aspartate aminotransferase, cytoplasmic: 120029511, 120032643, 120032824, got1, got1l1; aspartate aminotransferase, mitochondrial: 120024864, 120047598, 120053922, got2a.
3-Sulfino-L-alanine <=> L-Cysteine. L-Cysteine + Oxygen <=> 3-Sulfino-L-alanine (R00893, EC 1.13.11.20). Catalysed by cysteine dioxygenase: 120050314, cdo1 (120063031).
L-Cysteine + [Enzyme]-cysteine <=> [Enzyme]-S-sulfanylcysteine. [Enzyme]-cysteine + L-Cysteine <=> [Enzyme]-S-sulfanylcysteine + L-Alanine (R07460, EC 2.8.1.7). Catalysed by cysteine desulfurase: nfs1 (120064979).
3-Sulfino-L-alanine <=> Hypotaurine. 3-Sulfino-L-alanine <=> Hypotaurine + CO2 (R02466, EC 4.1.1.15, 4.1.1.29). Catalysed by glutamate decarboxylase: 120020346, gad2, 120055256, 120055258, 120055651, 120057867, 120063830; sulfinoalanine decarboxylase / aspartate 1-decarboxylase: 120017904, 120038004, 120039906, 120046492.
Taurine <=> L-Cysteate. L-Cysteate <=> Taurine + CO2 (R01682, EC 4.1.1.15, 4.1.1.29). Catalysed by glutamate decarboxylase: 120020346, gad2, 120055256, 120055258, 120055651, 120057867, 120063830; sulfinoalanine decarboxylase / aspartate 1-decarboxylase: 120017904, 120038004, 120039906, 120046492.
Hypotaurine <=> Taurine. Hypotaurine + NADPH + H+ + Oxygen <=> Taurine + NADP+ + H2O (R12959, EC 1.8.1.-). Catalysed by dimethylaniline monooxygenase (N-oxide forming) / hypotaurine monooxygenase: 120052554, 120052556, 120054898, 120054900.
Mercaptopyruvate <=> L-Cysteine. L-Cysteine + 2-Oxoglutarate <=> Mercaptopyruvate + Glutamate (R00896, EC 2.6.1.1). Catalysed by aspartate aminotransferase, cytoplasmic: 120029511, 120032643, 120032824, got1, got1l1; aspartate aminotransferase, mitochondrial: 120024864, 120047598, 120053922, got2a.
Phosphoenolpyruvate <=> Pyruvate. Nucleoside triphosphate + Pyruvate <=> NDP + Phosphoenolpyruvate (R02320, EC 2.7.1.40). Catalysed by pyruvate kinase: 120024980, 120036192, 120046606, pklr, 120066455.
Oxaloacetate <=> L-Aspartate. L-Aspartate + H2O + Oxygen <=> Oxaloacetate + Ammonia + Hydrogen peroxide (R00357, EC 1.4.3.2). Catalysed by L-amino-acid oxidase: 120018275, il4i1, 120066129.
2-Oxoglutarate <=> Succinyl-CoA. 2-Oxoglutarate + CoA + NAD+ <=> Succinyl-CoA + CO2 + NADH + H+ (R08549, EC 1.2.1.105). Catalysed by 2-oxoglutarate dehydrogenase E1 component: 120020919, ogdhb, ogdha, 120063024; dihydrolipoyl dehydrogenase: 120052383, 120066133; 2-oxoglutarate dehydrogenase E2 component (dihydrolipoamide succinyltransferase): 120023540, 120036270, 120038698, 120060300.
D-Glutamate <=> D-Glutamine. D-Glutamine + H2O <=> D-Glutamate + Ammonia (R01579, EC 3.5.1.2). Catalysed by glutaminase: 120033183, 120050727, 120058071, 120058214, 120059475, 120061297, 120065516, glsl.
D-Glutamate <=> 5-Oxo-D-proline. D-Glutamate <=> 5-Oxo-D-proline + H2O (R01583, EC 4.2.1.48). Catalysed by D-glutamate cyclase: dglucy (120023204).
trans,trans-Farnesyl diphosphate <=> Squalene. 2 trans,trans-Farnesyl diphosphate + NADPH + H+ <=> Squalene + 2 Diphosphate + NADP+ (R06223, EC 2.5.1.21). Catalysed by farnesyl-diphosphate farnesyltransferase: fdft1.
Lanosterol <=> 4,4-Dimethyl-5alpha-cholesta-8,14,24-trien-3beta-ol. Lanosterol + 6 Reduced ferredoxin + 6 H+ + 3 Oxygen <=> 4,4-Dimethyl-5alpha-cholesta-8,14,24-trien-3beta-ol + Formate + 6 Oxidized ferredoxin + 4 H2O (R12323, EC 1.14.15.36). Catalysed by sterol 14alpha-demethylase: 120022204, 120026999.
Zymosterol <=> 5alpha-Cholesta-7,24-dien-3beta-ol (R04804, EC 5.3.3.5). Catalysed by cholestenol Delta-isomerase: 120038670.
Desmosterol <=> Cholesterol. Cholesterol + NADP+ <=> Desmosterol + H+ + NADPH (R01457, EC 1.3.1.72). Catalysed by Delta24-sterol reductase: 120052566, 120054904.
7-Dehydrodesmosterol <=> 7-Dehydrocholesterol. 7-Dehydrodesmosterol + NADPH + H+ <=> 7-Dehydrocholesterol + NADP+ (R07507, EC 1.3.1.72). Catalysed by Delta24-sterol reductase: 120052566, 120054904.
Lathosterol <=> 5alpha-Cholesta-7,24-dien-3beta-ol. Lathosterol + NADP+ <=> 5alpha-Cholesta-7,24-dien-3beta-ol + NADPH + H+ (R05703, EC 1.3.1.72). Catalysed by Delta24-sterol reductase: 120052566, 120054904.
2-Methylpropanoyl-CoA <=> 2-Methylprop-2-enoyl-CoA. 2-Methylpropanoyl-CoA + Acceptor <=> 2-Methylprop-2-enoyl-CoA + Reduced acceptor (R02661, EC 1.3.8.1, 1.3.8.5, 1.3.8.7, 1.3.99.-). Catalysed by butyryl-CoA dehydrogenase: 120021757, 120025881; acyl-CoA dehydrogenase: acadm; short-chain 2-methylacyl-CoA dehydrogenase: 120036957, 120038512; isobutyryl-CoA dehydrogenase: acad8 (120028655).
2-Methylprop-2-enoyl-CoA <=> (S)-3-Hydroxyisobutyryl-CoA. 2-Methylprop-2-enoyl-CoA + H2O <=> (S)-3-Hydroxyisobutyryl-CoA (R04224, EC 4.2.1.17). Catalysed by enoyl-CoA hydratase: echs1; enoyl-CoA hydratase / long-chain 3-hydroxyacyl-CoA dehydrogenase: 120023184, 120060492.
(S)-3-Hydroxyisobutyryl-CoA <=> (S)-3-Hydroxyisobutyrate. (S)-3-Hydroxyisobutyryl-CoA + H2O <=> CoA + (S)-3-Hydroxyisobutyrate (R05064, EC 3.1.2.4). Catalysed by 3-hydroxyisobutyryl-CoA hydrolase: hibch.
(S)-3-Hydroxyisobutyrate <=> (S)-Methylmalonate semialdehyde. (S)-3-Hydroxyisobutyrate + NAD+ <=> (S)-Methylmalonate semialdehyde + NADH + H+ (R05066, EC 1.1.1.31). Catalysed by 3-hydroxyisobutyrate dehydrogenase: 120027256, hibadhb (120031162), 120040291.
(S)-Methylmalonate semialdehyde <=> Propanoyl-CoA. (S)-Methylmalonate semialdehyde + CoA + NAD+ <=> Propanoyl-CoA + CO2 + NADH + H+ (R00935, EC 1.2.1.27). Catalysed by malonate-semialdehyde dehydrogenase (acetylating) / methylmalonate-semialdehyde dehydrogenase: 120019090, aldh6a1, 120060312.
(S)-Methylmalonate semialdehyde <=> Methylmalonate. (S)-Methylmalonate semialdehyde + NAD+ + H2O <=> Methylmalonate + NADH + H+ (R03869, EC 1.2.1.3). Catalysed by aldehyde dehydrogenase (NAD+): 120031080, aldh16a1, 120039096, 120039100, 120041789, 120048535, aldh3a2b, 120062489; aldehyde dehydrogenase family 9 member A1: aldh9a1a.1, aldh9a1b; aldehyde dehydrogenase family 7 member A1: aldh7a1.
(S)-Methylmalonate semialdehyde <=> Methylmalonate. Methylmalonate + Hydrogen peroxide <=> (S)-Methylmalonate semialdehyde + Oxygen + H2O (R03871, EC 1.2.3.1). Catalysed by aldehyde oxidase: aox6, aox5.
(S)-Methylmalonate semialdehyde <=> L-3-Aminoisobutanoate. L-3-Aminoisobutanoate + 2-Oxoglutarate <=> (S)-Methylmalonate semialdehyde + L-Glutamate (R04188, EC 2.6.1.22). Catalysed by 4-aminobutyrate aminotransferase / (S)-3-amino-2-methylpropionate transaminase: 120035871, 120041970.
2-Methylpropanoyl-CoA <=> [Dihydrolipoyllysine-residue (2-methylpropanoyl)transferase] S-(2-methylpropanoyl)dihydrolipoyllysine. 2-Methylpropanoyl-CoA + Enzyme N6-(dihydrolipoyl)lysine <=> CoA + [Dihydrolipoyllysine-residue (2-methylpropanoyl)transferase] S-(2-methylpropanoyl)dihydrolipoyllysine (R02662, EC 2.3.1.168). Catalysed by 2-oxoisovalerate dehydrogenase E2 component (dihydrolipoyl transacylase): dbt, 120054664.
(9Z,12Z,15Z)-Octadecatrienoic acid <=> Phosphatidylcholine. Phosphatidylcholine + H2O <=> 1-Acyl-sn-glycero-3-phosphocholine + (9Z,12Z,15Z)-Octadecatrienoic acid (R07859, EC 3.1.1.4). Catalysed by secretory phospholipase A2: 120021898, 120032954, zgc:92162 (120033877), 120034930, 120043014, 120043219, 120043435, pla2g3 (120044801), 120046063, 120062717, 120063184, 120063259, 120066097; phospholipase B1, membrane-associated: plb1 (120019480); cytosolic phospholipase A2: pla2g4f.1 (120017415), 120020039, 120030466, 120051922, 120055022; calcium-independent phospholipase A2: pla2g6 (120057784); HRAS-like suppressor 3: 120021044, plaat1l (120023100), 120047380, 120047381, 120047943, 120062432.
Phosphatidylcholine <=> Phosphatidate. Phosphatidylcholine + H2O <=> Phosphatidate + Choline (R01310, EC 3.1.4.4). Catalysed by phospholipase D1/2: 120027840, 120033304, 120045146, 120051371, 120057116, si:ch211-168k14.2 (120057722); phospholipase D3/4: 120018385, 120023648, pld3 (120028725), 120059854.
(9Z,12Z,15Z)-Octadecatrienoic acid <=> Phosphatidylcholine. Phosphatidylcholine + H2O <=> 2-Acyl-sn-glycero-3-phosphocholine + (9Z,12Z,15Z)-Octadecatrienoic acid (R07860, EC 3.1.1.32). Catalysed by HRAS-like suppressor 3: 120021044, plaat1l, 120047380, 120047381, 120047943, 120062432.
Phenylpyruvate <=> 2-Hydroxyphenylacetate. Phenylpyruvate + Oxygen <=> 2-Hydroxyphenylacetate + CO2 (R01372, EC 1.13.11.27). Catalysed by 4-hydroxyphenylpyruvate dioxygenase: 120054458, hpda, 120062722.
Phenylpyruvate <=> 2-Hydroxy-3-phenylpropenoate (R01378, EC 5.3.2.1). Catalysed by phenylpyruvate tautomerase: 120047491, 120062034.
L-Phenylalanine <=> Phenylpyruvate. L-Phenylalanine + H2O + Oxygen <=> Phenylpyruvate + Ammonia + Hydrogen peroxide (R00689, EC 1.4.3.2). Catalysed by L-amino-acid oxidase: 120018275, il4i1, 120066129.
Phenylacetic acid <=> Phenylacetaldehyde. Phenylacetaldehyde + NAD+ + H2O <=> Phenylacetic acid + NADH + H+ (R02536, EC 1.2.1.5). Catalysed by aldehyde dehydrogenase (NAD(P)+): 120034545, 120034547, aldh3b4.
Phenylacetic acid <=> Phenylacetaldehyde. Phenylacetaldehyde + NADP+ + H2O <=> Phenylacetic acid + NADPH + H+ (R02537, EC 1.2.1.5). Catalysed by aldehyde dehydrogenase (NAD(P)+): 120034545, 120034547, aldh3b4.
3-Fumarylpyruvate <=> Fumarate + Pyruvate. 3-Fumarylpyruvate + H2O <=> Fumarate + Pyruvate (R01085, EC 3.7.1.5). Catalysed by acylpyruvate hydrolase: 120040962, 120041143.
Gentisate aldehyde <=> 2,5-Dihydroxybenzoate. 2,5-Dihydroxybenzoate + Hydrogen peroxide <=> Gentisate aldehyde + Oxygen + H2O (R02657, EC 1.2.3.1). Catalysed by aldehyde oxidase: aox6, aox5.
L-Phenylalanine <=> Phenethylamine. L-Phenylalanine <=> Phenethylamine + CO2 (R00699, EC 4.1.1.28). Catalysed by aromatic-L-amino-acid/L-tryptophan decarboxylase: 120030894, 120047661.
L-Phenylalanine <=> L-Tyrosine. Tetrahydrobiopterin + L-Phenylalanine + Oxygen <=> Dihydrobiopterin + L-Tyrosine + H2O (R01795, EC 1.14.16.1). Catalysed by phenylalanine-4-hydroxylase: 120031947, 120049946.
L-Tyrosine + 3,4-Dihydroxy-L-phenylalanine <=> Dopaquinone. 3,4-Dihydroxy-L-phenylalanine + L-Tyrosine + Oxygen <=> Dopaquinone + 3,4-Dihydroxy-L-phenylalanine + H2O (R02078, EC 1.14.18.1). Catalysed by tyrosinase: 120022663, 120027332, tyr.
3-(4-Hydroxyphenyl)pyruvate <=> 2-Hydroxy-3-(4-hydroxyphenyl)propenoate (R03342, EC 5.3.2.1). Catalysed by phenylpyruvate tautomerase: 120047491, 120062034.
4-Hydroxyphenylacetaldehyde <=> 4-Hydroxyphenylacetate. 4-Hydroxyphenylacetaldehyde + NAD+ + H2O <=> 4-Hydroxyphenylacetate + NADH + H+ (R02695, EC 1.2.1.5). Catalysed by aldehyde dehydrogenase (NAD(P)+): 120034545, 120034547, aldh3b4.
4-Hydroxyphenylacetaldehyde <=> 4-Hydroxyphenylacetate. 4-Hydroxyphenylacetaldehyde + NADP+ + H2O <=> 4-Hydroxyphenylacetate + NADPH + H+ (R02697, EC 1.2.1.5). Catalysed by aldehyde dehydrogenase (NAD(P)+): 120034545, 120034547, aldh3b4.
Mandelonitrile <=> Prunasin. Prunasin + H2O <=> Mandelonitrile + D-Glucose (R02558, EC 3.2.1.21). Catalysed by beta-glucosidase: gba3 (120030351).
Prunasin <=> Amygdalin. Prunasin + D-Glucose <=> Amygdalin + H2O (R02985, EC 3.2.1.21). Catalysed by beta-glucosidase: gba3.
Quercetin <=> Isoquercitrin. Isoquercitrin + H2O <=> Quercetin + beta-D-Glucose (R13065, EC 3.2.1.21). Catalysed by beta-glucosidase: gba3.
4-Coumaryl alcohol <=> p-Hydroxyphenyl lignin (R04007, EC 1.11.1.7). Catalysed by peroxiredoxin 6: 120052553, 120056037.
Coniferyl alcohol <=> Guaiacyl lignin (R02596, EC 1.11.1.7). Catalysed by peroxiredoxin 6: 120052553, 120056037.
Sinapyl alcohol <=> Syringyl lignin (R03919, EC 1.11.1.7). Catalysed by peroxiredoxin 6: 120052553, 120056037.
cis-Aconitate <=> Itaconate. cis-Aconitate <=> Itaconate + CO2 (R02243, EC 4.1.1.6). Catalysed by aconitate decarboxylase: 120018496, 120018497, 120036101, 120036508, acod1 (120064474).
Citrate <=> beta-Citryl-L-glutamate. ATP + Citrate + L-Glutamate <=> ADP + Orthophosphate + beta-Citryl-L-glutamate (R10677, EC 6.3.1.17). Catalysed by beta-citrylglutamate/N-acetylaspartylglutamate synthase: 120059373, 120060966.
3-Phospho-D-glyceroyl phosphate <=> 2,3-Bisphospho-D-glycerate (R01662, EC 5.4.2.4). Catalysed by bisphosphoglycerate/phosphoglycerate mutase: 120053540, 120066779.
2,3-Bisphospho-D-glycerate <=> 3-Phospho-D-glycerate. 2,3-Bisphospho-D-glycerate + Protein histidine <=> 3-Phospho-D-glycerate + Protein N(tau)-phospho-L-histidine (R01516, EC 5.4.2.11). Catalysed by bisphosphoglycerate/phosphoglycerate mutase: 120053540, 120066779.
2,3-Bisphospho-D-glycerate <=> 2-Phospho-D-glycerate. 2,3-Bisphospho-D-glycerate + H2O <=> 2-Phospho-D-glycerate + Orthophosphate (R09532, EC 3.1.3.80). Catalysed by multiple inositol-polyphosphate phosphatase / 2,3-bisphosphoglycerate 3-phosphatase: 120017653, 120029830, minpp1b (120046135).
D-Ribulose 5-phosphate <=> D-Ribulose. ATP + D-Ribulose <=> ADP + D-Ribulose 5-phosphate (R01526, EC 2.7.1.47). Catalysed by D-ribulokinase: fggy (120056036).
GTP <=> GMP. GTP + H2O <=> GMP + Diphosphate (R00426, EC 3.6.1.9). Catalysed by ectonucleotide pyrophosphatase/phosphodiesterase family member 1/3: 120019577, 120022230, 120024544.
GMP <=> GDP. GDP + H2O <=> GMP + Orthophosphate (R00328, EC 3.6.1.5, 3.6.1.6). Catalysed by apyrase: 120031668, 120047188, 120062834, entpd8; ectonucleoside triphosphate diphosphohydrolase 5/6: 120017590, 120019357, entpd5a (120023289), 120024063, 120046523, 120059995; soluble calcium-activated nucleotidase 1: 120018138, 120041437, 120041641, 120041691; ectonucleoside triphosphate diphosphohydrolase 4: 120063216, 120066754.
GDP <=> GTP. GTP + H2O <=> GDP + Orthophosphate (R00335, EC 3.6.1.5). Catalysed by apyrase: 120031668, 120047188, 120062834, entpd8.
Guanosine 3'-diphosphate 5'-triphosphate <=> Guanosine 3',5'-bis(diphosphate). Guanosine 3'-diphosphate 5'-triphosphate + H2O <=> Guanosine 3',5'-bis(diphosphate) + Orthophosphate (R03409, EC 3.6.1.11). Catalysed by exopolyphosphatase: 120022645, 120027511, prune1 (120031381).
Guanosine 3',5'-bis(diphosphate) <=> GDP. Guanosine 3',5'-bis(diphosphate) + H2O <=> GDP + Diphosphate (R00336, EC 3.1.7.2). Catalysed by guanosine-3',5'-bis(diphosphate) 3'-pyrophosphohydrolase: 120048686, 120048690.
GDP <=> GTP. GTP + Pyruvate <=> GDP + Phosphoenolpyruvate (R00430, EC 2.7.1.40). Catalysed by pyruvate kinase: 120024980, 120036192, 120046606, pklr, 120066455.
GTP <=> 3',5'-Cyclic GMP. GTP <=> 3',5'-Cyclic GMP + Diphosphate (R00434, EC 4.6.1.1, 4.6.1.2). Catalysed by guanylate cyclase, other: 120031632, 120047077, 120047169; adenylate cyclase 1: 120020682, 120054302, 120055308; adenylate cyclase 2: 120022775, 120027455; adenylate cyclase 3: 120019516, 120031336, 120048257; adenylate cyclase 5: 120057913, 120063767; adenylate cyclase 6: 120059091, adcy6a (120059480), 120061001, 120061300; adenylate cyclase 7: 120024860, 120048037; adenylate cyclase 8: si:ch211-132f19.7 (120022998), adcy8 (120056232); adenylate cyclase 9: 120017568, 120032464, 120044084; adenylate cyclase 10: 120033419; guanylate cyclase soluble subunit alpha: 120028864, 120035106, 120038934, gucy1a1 (120051951); guanylate cyclase soluble subunit beta: 120029123, 120033272, 120034999, 120050824, gucy1b1 (120052770); heat-stable enterotoxin receptor: 120029440, 120034573, 120037803, 120046769; guanylate cyclase 2D/E: 120043799, 120056536; guanylate cyclase 2F: 120018739, 120021070, 120028938, 120030509; atrial natriuretic peptide receptor 1: 120022684, 120027333, npr1b (120048465); atrial natriuretic peptide receptor 2: 120021235, 120025760, 120037992, 120054588; guanylate cyclase 2G: gucy2g (120045799).
3',5'-Cyclic GMP <=> GMP. 3',5'-Cyclic GMP + H2O <=> GMP (R01234, EC 3.1.4.17, 3.1.4.35). Catalysed by rod cGMP-specific 3',5'-cyclic phosphodiesterase subunit alpha: 120062088; cGMP-inhibited 3',5'-cyclic phosphodiesterase B: 120024897, 120049232; dual 3',5'-cyclic-AMP and -GMP phosphodiesterase 11: 120057786; calcium/calmodulin-dependent 3',5'-cyclic nucleotide phosphodiesterase: 120023968, pde1ca (120027952), 120033160, 120058051, 120063783; rod cGMP-specific 3',5'-cyclic phosphodiesterase subunit beta: 120026324, 120044810; cone cGMP-specific 3',5'-cyclic phosphodiesterase subunit alpha': 120029676, 120046153; high affinity cGMP-specific 3',5'-cyclic phosphodiesterase 9: pde9al (120018832), 120028888, 120056909, 120057810, 120058569, 120064366; cGMP-specific 3',5'-cyclic phosphodiesterase: 120030366, 120049473; cGMP-dependent 3',5'-cyclic phosphodiesterase: 120037219, 120043770, 120057493; cAMP and cAMP-inhibited cGMP 3',5'-cyclic phosphodiesterase 10: 120029365; cGMP-inhibited 3',5'-cyclic phosphodiesterase A: 120031805, 120049081, 120066518.
Guanine <=> GMP. GMP + Diphosphate <=> Guanine + 5-Phospho-alpha-D-ribose 1-diphosphate (R01229, EC 2.4.2.8). Catalysed by hypoxanthine phosphoribosyltransferase: 120053261, hprt1 (120062460), 120065897.
Xanthine <=> Xanthosine 5'-phosphate. Xanthosine 5'-phosphate + Diphosphate <=> Xanthine + 5-Phospho-alpha-D-ribose 1-diphosphate (R02142, EC 2.4.2.8). Catalysed by hypoxanthine phosphoribosyltransferase: 120053261, hprt1, 120065897.
Xanthosine 5'-phosphate <=> Xanthosine. Xanthosine 5'-phosphate + H2O <=> Xanthosine + Orthophosphate (R02719, EC 3.1.3.5). Catalysed by 5'-nucleotidase: 120017426, nt5c2a, 120019130, 120019131, 120021400, 120023827, 120023947, 120025688, 120032507, 120036262, 120036926, 120046185, 120059976, 120062887, 120066628; 5'-nucleotidase: nt5e, 120024101, 120059832.
Xanthosine <=> Xanthine. Xanthosine + Orthophosphate <=> Xanthine + alpha-D-Ribose 1-phosphate (R02297, EC 2.4.2.1). Catalysed by purine-nucleoside phosphorylase: 120024822, 120030364, 120048457, 120049772, 120053450, 120056160, 120062494, 120064593, 120065835.
1,7-Dimethylxanthine <=> 5-Acetylamino-6-formylamino-3-methyluracil (R07940, EC 2.3.1.5). Catalysed by arylamine N-acetyltransferase: 120056583.
1,7-Dimethylxanthine <=> 1,7-Dimethyluric acid. 1,7-Dimethylxanthine + Oxygen + H2O <=> 1,7-Dimethyluric acid + Hydrogen peroxide (R07977, EC 1.17.3.2). Catalysed by xanthine dehydrogenase/oxidase: xdh.
dGTP <=> dGMP. dGTP + H2O <=> dGMP + Diphosphate (R01855, EC 3.6.1.-). Catalysed by XTP/dITP diphosphohydrolase: 120037205, 120037206, 120052485, 120052559.
Deoxyguanosine <=> dGMP. ATP + Deoxyguanosine <=> ADP + dGMP (R01967, EC 2.7.1.113). Catalysed by deoxycitidine/deoxyadenosine/deoxyguanosine kinase: 120021551, 120025898, zgc:110540 (120056423).
Deoxyguanosine <=> dGMP. dGMP + H2O <=> Deoxyguanosine + Orthophosphate (R01968, EC 3.1.3.5, 3.1.3.89). Catalysed by 5'-nucleotidase: 120017426, nt5c2a, 120019130, 120019131, 120021400, 120023827, 120023947, 120025688, 120032507, 120036262, 120036926, 120046185, 120059976, 120062887, 120066628; 5'-deoxynucleotidase: hddc2 (120019439); 5'-nucleotidase: nt5e, 120024101, 120059832.
Deoxyguanosine <=> Guanine. Deoxyguanosine + Orthophosphate <=> Guanine + 2-Deoxy-D-ribose 1-phosphate (R01969, EC 2.4.2.1). Catalysed by purine-nucleoside phosphorylase: 120024822, 120030364, 120048457, 120049772, 120053450, 120056160, 120062494, 120064593, 120065835.
Dihydrofolate <=> Folate. Dihydrofolate + NAD+ <=> Folate + NADH + H+ (R02235, EC 1.5.1.3). Catalysed by dihydrofolate reductase: zgc:153031, 120065925.
Folate <=> Tetrahydrofolate. Tetrahydrofolate + 2 NAD+ <=> Folate + 2 NADH + 2 H+ (R00937, EC 1.5.1.3). Catalysed by dihydrofolate reductase: zgc:153031, 120065925.
Tetrahydrofolate <=> 10-Formyltetrahydrofolate. 10-Formyltetrahydrofolate + NADP+ + H2O <=> Tetrahydrofolate + CO2 + NADPH + H+ (R00941, EC 1.5.1.6). Catalysed by formyltetrahydrofolate dehydrogenase: 120032248, 120050022, 120065415.
5,10-Methylenetetrahydrofolate <=> 5-Methyltetrahydrofolate. 5-Methyltetrahydrofolate + NADP+ <=> 5,10-Methylenetetrahydrofolate + NADPH + H+ (R01224, EC 1.5.1.53). Catalysed by methylenetetrahydrofolate reductase (NADPH): 120059363, 120060956.
Tetrahydrofolate <=> Folinic acid. Folinic acid + L-Glutamate <=> Tetrahydrofolate + N-Formyl-L-glutamate (R03189, EC 2.1.2.5). Catalysed by glutamate formiminotransferase / formiminotetrahydrofolate cyclodeaminase: ftcd, 120051253.
Folinic acid <=> 5,10-Methenyltetrahydrofolate. ATP + Folinic acid + H+ <=> ADP + Orthophosphate + 5,10-Methenyltetrahydrofolate (R02301, EC 6.3.3.2). Catalysed by 5-formyltetrahydrofolate cyclo-ligase: mthfs (120049664).
5,10-Methenyltetrahydrofolate <=> 5-Formiminotetrahydrofolate. 5-Formiminotetrahydrofolate + H+ <=> 5,10-Methenyltetrahydrofolate + Ammonia (R02302, EC 4.3.1.4). Catalysed by glutamate formiminotransferase / formiminotetrahydrofolate cyclodeaminase: ftcd, 120051253.
Tetrahydrofolate <=> 10-Formyltetrahydrofolate. L-Methionyl-tRNA + 10-Formyltetrahydrofolate <=> Tetrahydrofolate + N-Formylmethionyl-tRNA (R03940, EC 2.1.2.9). Catalysed by methionyl-tRNA formyltransferase: mtfmt (120048597).
Tetrahydrofolate <=> 5,10-Methenyltetrahydrofolate. 5'-Phosphoribosylglycinamide + 5,10-Methenyltetrahydrofolate + H2O <=> 5'-Phosphoribosyl-N-formylglycinamide + Tetrahydrofolate (R04326, EC 2.1.2.2). Catalysed by phosphoribosylamine--glycine ligase / phosphoribosylglycinamide formyltransferase / phosphoribosylformylglycinamidine cyclo-ligase: gart, 120051214.
Folate <=> Tetrahydrofolate. Tetrahydrofolate + 2 NADP+ <=> Folate + 2 NADPH + 2 H+ (R00940, EC 1.5.1.3). Catalysed by dihydrofolate reductase: zgc:153031, 120065925.
Dihydrofolate <=> Folate. Dihydrofolate + NADP+ <=> Folate + NADPH + H+ (R02236, EC 1.5.1.3). Catalysed by dihydrofolate reductase: zgc:153031, 120065925.
L-Methionine <=> 4-Methylthio-2-oxobutanoic acid. L-Methionine + H2O + Oxygen <=> 4-Methylthio-2-oxobutanoic acid + Ammonia + Hydrogen peroxide (R00648, EC 1.4.3.2). Catalysed by L-amino-acid oxidase: 120018275, il4i1, 120066129.
Methanethiol <=> Hydrogen sulfide. Methanethiol + Oxygen + H2O <=> Hydrogen sulfide + Formaldehyde + Hydrogen peroxide (R01851, EC 1.8.3.4). Catalysed by methanethiol oxidase: selenbp1 (120031078).
Thiosulfate <=> Sulfite. Thiosulfate + Cyanide ion <=> Sulfite + Thiocyanate (R01931, EC 2.8.1.1). Catalysed by thiosulfate/3-mercaptopyruvate sulfurtransferase: 120032818, 120034571, 120044466.
ADP <=> AMP. ADP + H2O <=> AMP + Orthophosphate (R00122, EC 3.6.1.5). Catalysed by apyrase: 120031668, 120047188, 120062834, entpd8.
AMP <=> Adenosine. ATP + Adenosine <=> ADP + AMP (R00185, EC 2.7.1.20). Catalysed by adenosine kinase: 120017362, 120017367, adkb (120045694).
Adenosine <=> Adenine. Adenosine + Orthophosphate <=> Adenine + alpha-D-Ribose 1-phosphate (R01561, EC 2.4.2.1). Catalysed by purine-nucleoside phosphorylase: 120024822, 120030364, 120048457, 120049772, 120053450, 120056160, 120062494, 120064593, 120065835; purine-nucleoside/S-methyl-5'-thioadenosine phosphorylase / adenosine deaminase: 120058393.
AMP <=> Adenine. AMP + Diphosphate <=> Adenine + 5-Phospho-alpha-D-ribose 1-diphosphate (R00190, EC 2.4.2.7). Catalysed by adenine phosphoribosyltransferase: 120025216.
P1,P4-Bis(5'-adenosyl)tetraphosphate <=> ATP. P1,P4-Bis(5'-adenosyl)tetraphosphate + H2O <=> ATP + AMP (R00184, EC 3.6.1.17). Catalysed by bis(5'-nucleosidyl)-tetraphosphatase: nudt2 (120064633).
ATP <=> AMP. ATP + H2O <=> AMP + Diphosphate (R00087, EC 3.6.1.9). Catalysed by ectonucleotide pyrophosphatase/phosphodiesterase family member 1/3: 120019577, 120022230, 120024544.
ATP <=> 3',5'-Cyclic AMP. ATP <=> 3',5'-Cyclic AMP + Diphosphate (R00089, EC 4.6.1.1). Catalysed by adenylate cyclase 1: 120020682, 120054302, 120055308; adenylate cyclase 2: 120022775, 120027455; adenylate cyclase 3: 120019516, 120031336, 120048257; adenylate cyclase 5: 120057913, 120063767; adenylate cyclase 6: 120059091, adcy6a, 120061001, 120061300; adenylate cyclase 7: 120024860, 120048037; adenylate cyclase 8: si:ch211-132f19.7, adcy8; adenylate cyclase 9: 120017568, 120032464, 120044084; adenylate cyclase 10: 120033419.
